# Pentose and glucuronate interconversions - Campylobacter jejuni subsp. jejuni 81116
KEGG pathway cju00040
Organism: Campylobacter jejuni subsp. jejuni 81116 (Prokaryotes > Bacteria > Campylobacterota > Campylobacter)
The steps and any description are KEGG's general ones. This genome's genes are matched to them by orthology.
Class: Metabolism > Carbohydrate metabolism

Reactions
* UDP-glucose <=> UDP-glucuronate. UDP-glucose + H2O + 2 NAD+ <=> UDP-glucuronate + 2 NADH + 2 H+ (R00286, EC 1.1.1.22). Catalysed by UDPglucose 6-dehydrogenase: C8J_1345.
* D-Glucose 1-phosphate => UDP-glucose. UTP + D-Glucose 1-phosphate <=> Diphosphate + UDP-glucose (R00289, EC 2.7.7.9). Catalysed by UTP--glucose-1-phosphate uridylyltransferase: galU (C8J_1435).
* D-Ribulose 5-phosphate <=> D-Xylulose 5-phosphate (R01529, EC 5.1.3.1). Catalysed by ribulose-phosphate 3-epimerase: rpe (C8J_0424).
